# Vancomycin resistance - Helicobacter pylori Shi470
KEGG pathway hps01502
Organism: Helicobacter pylori Shi470 (Prokaryotes > Bacteria > Campylobacterota > Helicobacter)
Derived from the reference map by orthology, which does not show that the pathway is active here.
Class: Human Diseases > Drug resistance: antimicrobial

Genes
ddl (HPSH_03150): D-alanyl-alanine synthetase A [K01921; EC 6.3.2.4]
HPSH_04955: alanine racemase, biosynthetic (alr) [K01775; EC 5.1.1.1]
HPSH_03140: UDP-MurNac-pentapeptide presynthetase (murF) [K01929; EC 6.3.2.10]
mraY (HPSH_04450): phospho-N-acetylmuramoyl-pentapeptide-transferase [K01000; EC 2.7.8.13]
murG (HPSH_05960): N-acetylglucosaminyl transferase [K02563; EC 2.4.1.227]
